One subsystem of Lactobacillus bombicola strain R-53102 (Tjmoutinho/Lactobacillus), a genome-scale metabolic model of Lactobacillus bombicola: 6 reactions and 6 genes.
The model file names no subsystems; reactions are grouped by the subsystem or pathway that their identifiers have in BiGG, VMH, KEGG or MetaCyc, so a group may be only a fragment of its pathway.

1. (S)-2-Methyl-3-oxopropanoyl-CoA:pyruvate carboxyltransferase, EC 2.1.3.1
   Pyruvate + D-methylmalonyl-CoA <=> Oxaloacetate + Propionyl-CoA  (cytosol)
   Genes: 1505723_._3_._peg_._1457

2. Malonyl-CoA:pyruvate carboxytransferase, EC 2.1.3.1
   Pyruvate + Malonyl-CoA <=> Acetyl-CoA + Oxaloacetate  (cytosol)
   Genes: 1505723_._3_._peg_._1457

3. propanoyl-CoA:phosphate propanoyltransferase, EC 2.3.1.-, 2.3.1.222, 2.3.1.8
   Phosphate + Propionyl-CoA <=> CoA + Propionyl phosphate  (cytosol)
   Genes: 1505723_._3_._peg_._610

4. ATP:propanoate phosphotransferase, EC 2.7.2.1, 2.7.2.15
   ATP + Propionate <=> ADP + Propionyl phosphate  (cytosol)
   Genes: 1505723_._3_._peg_._642

5. 3-oxopropanoate:NADP+ oxidoreductase (CoA-malonylating), EC 1.2.1.-, 1.2.1.18, 1.2.1.75
   NADP + CoA + 3-Oxopropanoate <=> NADPH + H+ + Malonyl-CoA  (cytosol)
   Genes: 1505723_._3_._peg_._961

6. 2-Hydroxybutyrate:NAD+ oxidoreductase, EC 1.1.1.27
   NAD + 2-Hydroxybutyrate <=> NADH + H+ + 2-Oxobutyrate  (cytosol)
   Genes: 1505723_._3_._peg_._368 or 1505723_._3_._peg_._787

Genes: 1505723_._3_._peg_._1457, 1505723_._3_._peg_._961, 1505723_._3_._peg_._610, 1505723_._3_._peg_._642, 1505723_._3_._peg_._368, 1505723_._3_._peg_._787

Subsystem: Propanoate metabolism